Biosynthesis of amino acids - Sphingorhabdus lutea
KEGG pathway sphl01230
Organism: Sphingorhabdus lutea (Prokaryotes > Bacteria > Alphaproteobacteria > Sphingorhabdus)
Genes are placed on KEGG's reference pathway by orthology. The organism may not use every step.
Class: Pathway map

This map presents a modular architecture of the biosynthesis pathways of twenty amino acids, which may be viewed as consisting of the core part and its extensions. The core part is the KEGG module for conversion of three-carbon compounds from glyceraldehyde-3P to pyruvate, together with the pathways around serine and glycine. This KEGG module is the most conserved one in the KEGG MODULE database and is found in almost all the completely sequenced genomes. The extensions are the pathways containing the reaction modules RM001, RM033, RM032, and RM002 for biosynthesis of branched-chain amino acids (left) and basic amino acids (bottom), and the pathways for biosynthesis of histidine and aromatic amino acids (top right). It is interesting to note that the so-called essential amino acids that cannot be synthesized in human and other organisms generally appear in these extensions. Furthermore, the bottom extension of basic amino acids appears to be most divergent containing multiple pathways for lysine biosynthesis and multiple gene sets for arginine biosynthesis.

Valine/isoleucine biosynthesis, pyruvate => valine / 2-oxobutanoate => isoleucine (module M00019, complete in this genome):
1. Pyruvate => (S)-2-Acetolactate. (S)-2-Acetolactate + CO2 <=> 2 Pyruvate (R00226, EC 2.2.1.6). Catalysed by acetolactate synthase I/II/III large subunit: LPB140_09065; acetolactate synthase I/III small subunit: LPB140_09070.
2. (S)-2-Acetolactate <=> 3-Hydroxy-3-methyl-2-oxobutanoic acid (R05071, EC 1.1.1.86). Catalysed by ketol-acid reductoisomerase: LPB140_09080.
3. 3-Hydroxy-3-methyl-2-oxobutanoic acid => (R)-2,3-Dihydroxy-3-methylbutanoate. (R)-2,3-Dihydroxy-3-methylbutanoate + NADP+ <=> 3-Hydroxy-3-methyl-2-oxobutanoic acid + NADPH + H+ (R04440, EC 1.1.1.86). Catalysed by ketol-acid reductoisomerase: LPB140_09080.
- Alternative to steps 2-3: (S)-2-Acetolactate => (R)-2,3-Dihydroxy-3-methylbutanoate. (R)-2,3-Dihydroxy-3-methylbutanoate + NADP+ <=> (S)-2-Acetolactate + NADPH + H+ (R04439, EC 1.1.1.86). Catalysed by ketol-acid reductoisomerase: LPB140_09080.
4. (R)-2,3-Dihydroxy-3-methylbutanoate => 3-Methyl-2-oxobutanoic acid. (R)-2,3-Dihydroxy-3-methylbutanoate <=> 3-Methyl-2-oxobutanoic acid + H2O (R04441, EC 4.2.1.9). Catalysed by dihydroxy-acid dehydratase: LPB140_07345.
5. 3-Methyl-2-oxobutanoic acid <=> L-Valine. L-Valine + 2-Oxoglutarate <=> 3-Methyl-2-oxobutanoic acid + L-Glutamate (R01214, EC 2.6.1.42). Catalysed by branched-chain amino acid aminotransferase: LPB140_04465.
6. New starting compound: 2-Oxobutanoate => (S)-2-Aceto-2-hydroxybutanoate. Pyruvate + 2-Oxobutanoate <=> (S)-2-Aceto-2-hydroxybutanoate + CO2 (R08648, EC 2.2.1.6). Catalysed by acetolactate synthase I/II/III large subunit: LPB140_09065; acetolactate synthase I/III small subunit: LPB140_09070.
7. (S)-2-Aceto-2-hydroxybutanoate <=> (R)-3-Hydroxy-3-methyl-2-oxopentanoate (R05069, EC 1.1.1.86). Catalysed by ketol-acid reductoisomerase: LPB140_09080.
8. (R)-3-Hydroxy-3-methyl-2-oxopentanoate => (R)-2,3-Dihydroxy-3-methylpentanoate. (R)-2,3-Dihydroxy-3-methylpentanoate + NADP+ <=> (R)-3-Hydroxy-3-methyl-2-oxopentanoate + NADPH + H+ (R05068, EC 1.1.1.86). Catalysed by ketol-acid reductoisomerase: LPB140_09080.
9. (R)-2,3-Dihydroxy-3-methylpentanoate => (S)-3-Methyl-2-oxopentanoic acid. (R)-2,3-Dihydroxy-3-methylpentanoate <=> (S)-3-Methyl-2-oxopentanoic acid + H2O (R05070, EC 4.2.1.9). Catalysed by dihydroxy-acid dehydratase: LPB140_07345.
10. (S)-3-Methyl-2-oxopentanoic acid <=> L-Isoleucine. L-Isoleucine + 2-Oxoglutarate <=> (S)-3-Methyl-2-oxopentanoic acid + L-Glutamate (R02199, EC 2.6.1.42). Catalysed by branched-chain amino acid aminotransferase: LPB140_04465.

Lysine biosynthesis, succinyl-DAP pathway, aspartate => lysine (module M00016, complete in this genome):
1. L-Aspartate => 4-Phospho-L-aspartate. ATP + L-Aspartate <=> ADP + 4-Phospho-L-aspartate (R00480, EC 2.7.2.4). Catalysed by aspartate kinase: LPB140_10000.
2. 4-Phospho-L-aspartate => L-Aspartate 4-semialdehyde. L-Aspartate 4-semialdehyde + Orthophosphate + NADP+ <=> 4-Phospho-L-aspartate + NADPH + H+ (R02291, EC 1.2.1.11). Catalysed by aspartate-semialdehyde dehydrogenase: LPB140_08225.
3. L-Aspartate 4-semialdehyde => (2S,4S)-4-Hydroxy-2,3,4,5-tetrahydrodipicolinate. L-Aspartate 4-semialdehyde + Pyruvate <=> (2S,4S)-4-Hydroxy-2,3,4,5-tetrahydrodipicolinate + H2O (R10147, EC 4.3.3.7). Catalysed by 4-hydroxy-tetrahydrodipicolinate synthase: LPB140_08605.
4. (2S,4S)-4-Hydroxy-2,3,4,5-tetrahydrodipicolinate => 2,3,4,5-Tetrahydrodipicolinate. 2,3,4,5-Tetrahydrodipicolinate + NAD+ + H2O <=> (2S,4S)-4-Hydroxy-2,3,4,5-tetrahydrodipicolinate + NADH + H+ (R04198, EC 1.17.1.8). Catalysed by 4-hydroxy-tetrahydrodipicolinate reductase: LPB140_05695. Alternatively: 2,3,4,5-Tetrahydrodipicolinate + NADP+ + H2O <=> (2S,4S)-4-Hydroxy-2,3,4,5-tetrahydrodipicolinate + NADPH + H+ (R04199, EC 1.17.1.8). Catalysed by 4-hydroxy-tetrahydrodipicolinate reductase: LPB140_05695.
5. 2,3,4,5-Tetrahydrodipicolinate => N-Succinyl-2-L-amino-6-oxoheptanedioate. Succinyl-CoA + 2,3,4,5-Tetrahydrodipicolinate + H2O <=> CoA + N-Succinyl-2-L-amino-6-oxoheptanedioate (R04365, EC 2.3.1.117). Catalysed by 2,3,4,5-tetrahydropyridine-2,6-dicarboxylate N-succinyltransferase: LPB140_02095.
6. N-Succinyl-2-L-amino-6-oxoheptanedioate => N-Succinyl-LL-2,6-diaminoheptanedioate. N-Succinyl-LL-2,6-diaminoheptanedioate + 2-Oxoglutarate <=> N-Succinyl-2-L-amino-6-oxoheptanedioate + L-Glutamate (R04475, EC 2.6.1.17). Catalysed by acetylornithine/N-succinyldiaminopimelate aminotransferase: LPB140_04965.
7. N-Succinyl-LL-2,6-diaminoheptanedioate => LL-2,6-Diaminoheptanedioate. N-Succinyl-LL-2,6-diaminoheptanedioate + H2O <=> Succinate + LL-2,6-Diaminoheptanedioate (R02734, EC 3.5.1.18). Catalysed by succinyl-diaminopimelate desuccinylase: LPB140_05810.
8. LL-2,6-Diaminoheptanedioate <=> meso-2,6-Diaminoheptanedioate (R02735, EC 5.1.1.7). Catalysed by diaminopimelate epimerase: LPB140_08260.
9. meso-2,6-Diaminoheptanedioate => L-Lysine. meso-2,6-Diaminoheptanedioate <=> L-Lysine + CO2 (R00451, EC 4.1.1.20). Catalysed by diaminopimelate decarboxylase: LPB140_04030, LPB140_06210.

Histidine biosynthesis, PRPP => histidine (module M00026, complete in this genome):
1. 5-Phospho-alpha-D-ribose 1-diphosphate => 1-(5-Phospho-D-ribosyl)-ATP. 1-(5-Phospho-D-ribosyl)-ATP + Diphosphate <=> ATP + 5-Phospho-alpha-D-ribose 1-diphosphate (R01071, EC 2.4.2.17). Catalysed by ATP phosphoribosyltransferase: LPB140_10515; ATP phosphoribosyltransferase regulatory subunit: LPB140_11360.
2. 1-(5-Phospho-D-ribosyl)-ATP => Phosphoribosyl-AMP. 1-(5-Phospho-D-ribosyl)-ATP + H2O <=> Phosphoribosyl-AMP + Diphosphate (R04035, EC 3.6.1.31). Catalysed by phosphoribosyl-ATP pyrophosphohydrolase: LPB140_04475.
3. Phosphoribosyl-AMP => 5-(5-Phospho-D-ribosylaminoformimino)-1-(5-phosphoribosyl)-imidazole-4-carboxamide. Phosphoribosyl-AMP + H2O <=> 5-(5-Phospho-D-ribosylaminoformimino)-1-(5-phosphoribosyl)-imidazole-4-carboxamide (R04037, EC 3.5.4.19). Catalysed by phosphoribosyl-AMP cyclohydrolase: LPB140_08420.
4. 5-(5-Phospho-D-ribosylaminoformimino)-1-(5-phosphoribosyl)-imidazole-4-carboxamide <=> N-(5'-Phospho-D-1'-ribulosylformimino)-5-amino-1-(5''-phospho-D-ribosyl)-4-imidazolecarboxamide (R04640, EC 5.3.1.16). Catalysed by phosphoribosylformimino-5-aminoimidazole carboxamide ribotide isomerase: LPB140_05190.
5. N-(5'-Phospho-D-1'-ribulosylformimino)-5-amino-1-(5''-phospho-D-ribosyl)-4-imidazolecarboxamide => D-erythro-1-(Imidazol-4-yl)glycerol 3-phosphate. N-(5'-Phospho-D-1'-ribulosylformimino)-5-amino-1-(5''-phospho-D-ribosyl)-4-imidazolecarboxamide + L-Glutamine <=> D-erythro-1-(Imidazol-4-yl)glycerol 3-phosphate + 1-(5'-Phosphoribosyl)-5-amino-4-imidazolecarboxamide + L-Glutamate (R04558, EC 4.3.2.10). Catalysed by imidazole glycerol-phosphate synthase subunit HisF: LPB140_05195, LPB140_06480; imidazole glycerol-phosphate synthase subunit HisH: LPB140_05185, LPB140_06475.
6. D-erythro-1-(Imidazol-4-yl)glycerol 3-phosphate => 3-(Imidazol-4-yl)-2-oxopropyl phosphate. D-erythro-1-(Imidazol-4-yl)glycerol 3-phosphate <=> 3-(Imidazol-4-yl)-2-oxopropyl phosphate + H2O (R03457, EC 4.2.1.19). Catalysed by imidazoleglycerol-phosphate dehydratase: LPB140_05180.
7. 3-(Imidazol-4-yl)-2-oxopropyl phosphate => L-Histidinol phosphate. L-Histidinol phosphate + 2-Oxoglutarate <=> 3-(Imidazol-4-yl)-2-oxopropyl phosphate + L-Glutamate (R03243, EC 2.6.1.9). Catalysed by histidinol-phosphate aminotransferase: LPB140_00100.
8. L-Histidinol phosphate => L-Histidinol. L-Histidinol phosphate + H2O <=> L-Histidinol + Orthophosphate (R03013, EC 3.1.3.15). Catalysed by histidinol-phosphatase: LPB140_02320.
9. L-Histidinol => L-Histidinal. L-Histidinol + NAD+ <=> L-Histidinal + NADH + H+ (R03012, EC 1.1.1.23). Catalysed by histidinol dehydrogenase: LPB140_06075.
10. L-Histidinal => L-Histidine. L-Histidinal + H2O + NAD+ <=> L-Histidine + NADH + H+ (R01163, EC 1.1.1.23). Catalysed by histidinol dehydrogenase: LPB140_06075.

Shikimate pathway, phosphoenolpyruvate + erythrose-4P => chorismate (module M00022, complete in this genome):
1. Phosphoenolpyruvate + D-Erythrose 4-phosphate => 2-Dehydro-3-deoxy-D-arabino-heptonate 7-phosphate. Phosphoenolpyruvate + D-Erythrose 4-phosphate + H2O <=> 2-Dehydro-3-deoxy-D-arabino-heptonate 7-phosphate + Orthophosphate (R01826, EC 2.5.1.54). Catalysed by 3-deoxy-7-phosphoheptulonate synthase: LPB140_04810.
2. 2-Dehydro-3-deoxy-D-arabino-heptonate 7-phosphate => 3-Dehydroquinate. 2-Dehydro-3-deoxy-D-arabino-heptonate 7-phosphate <=> 3-Dehydroquinate + Orthophosphate (R03083, EC 4.2.3.4). Catalysed by 3-dehydroquinate synthase: LPB140_08970.
3. 3-Dehydroquinate => 3-Dehydroshikimate. 3-Dehydroquinate <=> 3-Dehydroshikimate + H2O (R03084, EC 4.2.1.10). Catalysed by 3-dehydroquinate dehydratase II: LPB140_04395.
4. 3-Dehydroshikimate => Shikimate. Shikimate + NADP+ <=> 3-Dehydroshikimate + NADPH + H+ (R02413, EC 1.1.1.25). Catalysed by shikimate dehydrogenase: LPB140_01685.
5. Shikimate => Shikimate 3-phosphate. ATP + Shikimate <=> ADP + Shikimate 3-phosphate (R02412, EC 2.7.1.71). Catalysed by shikimate kinase: LPB140_08965.
6. Shikimate 3-phosphate => 5-O-(1-Carboxyvinyl)-3-phosphoshikimate. Phosphoenolpyruvate + Shikimate 3-phosphate <=> Orthophosphate + 5-O-(1-Carboxyvinyl)-3-phosphoshikimate (R03460, EC 2.5.1.19). Catalysed by 3-phosphoshikimate 1-carboxyvinyltransferase: LPB140_02755.
7. 5-O-(1-Carboxyvinyl)-3-phosphoshikimate => Chorismate. 5-O-(1-Carboxyvinyl)-3-phosphoshikimate <=> Chorismate + Orthophosphate (R01714, EC 4.2.3.5). Catalysed by chorismate synthase: LPB140_11260.

Tryptophan biosynthesis, chorismate => tryptophan (module M00023, complete in this genome):
1. Chorismate => Anthranilate. Chorismate + Ammonia <=> Anthranilate + Pyruvate + H2O (R00985, EC 4.1.3.27). Catalysed by anthranilate synthase component I: LPB140_07250; anthranilate synthase component II: LPB140_07245. Alternatively: Chorismate + L-Glutamine <=> Anthranilate + Pyruvate + L-Glutamate (R00986, EC 4.1.3.27). Catalysed by anthranilate synthase component I: LPB140_07250; anthranilate synthase component II: LPB140_07245.
2. Anthranilate => N-(5-Phospho-D-ribosyl)anthranilate. N-(5-Phospho-D-ribosyl)anthranilate + Diphosphate <=> Anthranilate + 5-Phospho-alpha-D-ribose 1-diphosphate (R01073, EC 2.4.2.18). Catalysed by anthranilate phosphoribosyltransferase: LPB140_07240.
3. N-(5-Phospho-D-ribosyl)anthranilate <=> 1-(2-Carboxyphenylamino)-1-deoxy-D-ribulose 5-phosphate (R03509, EC 5.3.1.24). Catalysed by phosphoribosylanthranilate isomerase: LPB140_06765.
4. 1-(2-Carboxyphenylamino)-1-deoxy-D-ribulose 5-phosphate => Indoleglycerol phosphate. 1-(2-Carboxyphenylamino)-1-deoxy-D-ribulose 5-phosphate <=> Indoleglycerol phosphate + CO2 + H2O (R03508, EC 4.1.1.48). Catalysed by indole-3-glycerol phosphate synthase: LPB140_07235.
5. Indoleglycerol phosphate => L-Tryptophan. L-Serine + Indoleglycerol phosphate <=> L-Tryptophan + D-Glyceraldehyde 3-phosphate + H2O (R02722, EC 4.2.1.20). Catalysed by tryptophan synthase alpha chain: LPB140_06755; tryptophan synthase beta chain: LPB140_06760.

Ornithine biosynthesis, glutamate => ornithine (module M00028, complete in this genome):
1. L-Glutamate => N-Acetyl-L-glutamate. Acetyl-CoA + L-Glutamate <=> CoA + N-Acetyl-L-glutamate (R00259, EC 2.3.1.1). Catalysed by glutamate N-acetyltransferase / amino-acid N-acetyltransferase: LPB140_08135.
2. N-Acetyl-L-glutamate => N-Acetyl-L-glutamate 5-phosphate. ATP + N-Acetyl-L-glutamate <=> ADP + N-Acetyl-L-glutamate 5-phosphate (R02649, EC 2.7.2.8). Catalysed by acetylglutamate kinase: LPB140_01560.
3. N-Acetyl-L-glutamate 5-phosphate => N-Acetyl-L-glutamate 5-semialdehyde. N-Acetyl-L-glutamate 5-semialdehyde + Orthophosphate + NADP+ <=> N-Acetyl-L-glutamate 5-phosphate + NADPH + H+ (R03443, EC 1.2.1.38). Catalysed by N-acetyl-gamma-glutamyl-phosphate reductase: LPB140_10210.
4. N-Acetyl-L-glutamate 5-semialdehyde => N-Acetylornithine. N-Acetylornithine + 2-Oxoglutarate <=> N-Acetyl-L-glutamate 5-semialdehyde + L-Glutamate (R02283, EC 2.6.1.11). Catalysed by acetylornithine/N-succinyldiaminopimelate aminotransferase: LPB140_04965.
5. N-Acetylornithine => L-Ornithine. N-Acetylornithine + H2O <=> Acetate + L-Ornithine (R00669, EC 3.5.1.16). Catalysed by acetylornithine deacetylase: LPB140_04350. Alternatively: N-Acetylornithine + L-Glutamate <=> L-Ornithine + N-Acetyl-L-glutamate (R02282, EC 2.3.1.35). Catalysed by glutamate N-acetyltransferase / amino-acid N-acetyltransferase: LPB140_08135.

Glycolysis, core module involving three-carbon compounds (module M00002, complete in this genome):
1. Glycerone phosphate <=> D-Glyceraldehyde 3-phosphate. D-Glyceraldehyde 3-phosphate <=> Glycerone phosphate (R01015, EC 5.3.1.1). Catalysed by triosephosphate isomerase (TIM): LPB140_07260.
2. D-Glyceraldehyde 3-phosphate <=> 3-Phospho-D-glyceroyl phosphate. D-Glyceraldehyde 3-phosphate + Orthophosphate + NAD+ <=> 3-Phospho-D-glyceroyl phosphate + NADH + H+ (R01061, EC 1.2.1.12). Catalysed by glyceraldehyde 3-phosphate dehydrogenase (phosphorylating): LPB140_07065.
3. 3-Phospho-D-glyceroyl phosphate <=> 3-Phospho-D-glycerate. ATP + 3-Phospho-D-glycerate <=> ADP + 3-Phospho-D-glyceroyl phosphate (R01512, EC 2.7.2.3). Catalysed by phosphoglycerate kinase: LPB140_07070.
4. 3-Phospho-D-glycerate <=> 2-Phospho-D-glycerate. 2-Phospho-D-glycerate <=> 3-Phospho-D-glycerate (R01518, EC 5.4.2.11). Catalysed by 2,3-bisphosphoglycerate-dependent phosphoglycerate mutase: gpmA (LPB140_01960).
5. 2-Phospho-D-glycerate <=> Phosphoenolpyruvate. 2-Phospho-D-glycerate <=> Phosphoenolpyruvate + H2O (R00658, EC 4.2.1.11). Catalysed by enolase 1/2/3: LPB140_07980.
6. Phosphoenolpyruvate => Pyruvate. ATP + Pyruvate <=> ADP + Phosphoenolpyruvate (R00200, EC 2.7.1.40). Catalysed by pyruvate kinase: LPB140_11840.

Threonine biosynthesis, aspartate => homoserine => threonine (module M00018, complete in this genome):
1. L-Aspartate => 4-Phospho-L-aspartate. Reaction R00480 (LPB140_10000), as in step 1 of module M00016.
2. 4-Phospho-L-aspartate => L-Aspartate 4-semialdehyde. Reaction R02291 (LPB140_08225), as in step 2 of module M00016.
3. L-Aspartate 4-semialdehyde => L-Homoserine. L-Homoserine + NAD+ <=> L-Aspartate 4-semialdehyde + NADH + H+ (R01773, EC 1.1.1.3). Catalysed by homoserine dehydrogenase: LPB140_02460. Alternatively: L-Homoserine + NADP+ <=> L-Aspartate 4-semialdehyde + NADPH + H+ (R01775, EC 1.1.1.3). Catalysed by homoserine dehydrogenase: LPB140_02460.
4. L-Homoserine => O-Phospho-L-homoserine. ATP + L-Homoserine <=> ADP + O-Phospho-L-homoserine (R01771, EC 2.7.1.39). Catalysed by homoserine kinase type II: LPB140_09545.
5. O-Phospho-L-homoserine => L-Threonine. O-Phospho-L-homoserine + H2O <=> L-Threonine + Orthophosphate (R01466, EC 4.2.3.1). Catalysed by threonine synthase: LPB140_02685.

Pentose phosphate pathway, non-oxidative phase, fructose-6P => ribose-5P (module M00007, complete in this genome):
1. D-Fructose 6-phosphate + D-Glyceraldehyde 3-phosphate <=> D-Erythrose 4-phosphate + D-Xylulose 5-phosphate (R01067, EC 2.2.1.1). Catalysed by transketolase: LPB140_07060.
2. D-Erythrose 4-phosphate + D-Fructose 6-phosphate <=> Sedoheptulose 7-phosphate + D-Glyceraldehyde 3-phosphate. Sedoheptulose 7-phosphate + D-Glyceraldehyde 3-phosphate <=> D-Erythrose 4-phosphate + D-Fructose 6-phosphate (R08575, EC 2.2.1.2). Catalysed by transaldolase: LPB140_09745.
3. Sedoheptulose 7-phosphate + D-Glyceraldehyde 3-phosphate <=> D-Ribose 5-phosphate + D-Xylulose 5-phosphate (R01641, EC 2.2.1.1). Catalysed by transketolase: LPB140_07060.
4. D-Xylulose 5-phosphate <=> D-Ribulose 5-phosphate. D-Ribulose 5-phosphate <=> D-Xylulose 5-phosphate (R01529, EC 5.1.3.1). Catalysed by ribulose-phosphate 3-epimerase: LPB140_00705.
5. D-Ribulose 5-phosphate <=> D-Ribose 5-phosphate. D-Ribose 5-phosphate <=> D-Ribulose 5-phosphate (R01056, EC 5.3.1.6). Catalysed by ribose 5-phosphate isomerase B: LPB140_08760.

Serine biosynthesis, glycerate-3P => serine (module M00020, complete in this genome):
1. 3-Phospho-D-glycerate <=> 3-Phosphonooxypyruvate. 3-Phospho-D-glycerate + NAD+ <=> 3-Phosphonooxypyruvate + NADH + H+ (R01513, EC 1.1.1.95). Catalysed by D-3-phosphoglycerate dehydrogenase / 2-oxoglutarate reductase: LPB140_11365.
2. 3-Phosphonooxypyruvate <=> O-Phospho-L-serine. O-Phospho-L-serine + 2-Oxoglutarate <=> 3-Phosphonooxypyruvate + L-Glutamate (R04173, EC 2.6.1.52). Catalysed by phosphoserine aminotransferase: LPB140_11370.
3. O-Phospho-L-serine => L-Serine. O-Phospho-L-serine + H2O <=> L-Serine + Orthophosphate (R00582, EC 3.1.3.3). Catalysed by phosphoserine phosphatase: LPB140_09055.

Citrate cycle, first carbon oxidation, oxaloacetate => 2-oxoglutarate (module M00010, complete in this genome):
1. Oxaloacetate + Acetyl-CoA => Citrate. Citrate + CoA <=> Acetyl-CoA + H2O + Oxaloacetate (R00351, EC 2.3.3.1). Catalysed by citrate synthase: LPB140_07220.
2. Citrate => Isocitrate. Citrate <=> cis-Aconitate + H2O (R01325, EC 4.2.1.3). Catalysed by aconitate hydratase A / 2-methylisocitrate dehydratase: LPB140_04520. Then: Isocitrate <=> cis-Aconitate + H2O (R01900, EC 4.2.1.3). Catalysed by aconitate hydratase A / 2-methylisocitrate dehydratase: LPB140_04520. Alternatively: Citrate <=> Isocitrate (R01324, EC 4.2.1.3). Catalysed by aconitate hydratase A / 2-methylisocitrate dehydratase: LPB140_04520.
3. Isocitrate => 2-Oxoglutarate. Isocitrate + NADP+ <=> Oxalosuccinate + NADPH + H+ (R01899, EC 1.1.1.42). Catalysed by isocitrate dehydrogenase: LPB140_08555. Then: Oxalosuccinate <=> 2-Oxoglutarate + CO2 (R00268, EC 1.1.1.42). Catalysed by isocitrate dehydrogenase: LPB140_08555. Alternatively: Isocitrate + NADP+ <=> 2-Oxoglutarate + CO2 + NADPH + H+ (R00267, EC 1.1.1.42). Catalysed by isocitrate dehydrogenase: LPB140_08555.

Proline biosynthesis, glutamate => proline (module M00015, complete in this genome):
1. L-Glutamate => L-Glutamyl 5-phosphate. ATP + L-Glutamate <=> ADP + L-Glutamyl 5-phosphate (R00239, EC 2.7.2.11). Catalysed by glutamate 5-kinase: LPB140_11990.
2. L-Glutamyl 5-phosphate => L-Glutamate 5-semialdehyde. L-Glutamate 5-semialdehyde + Orthophosphate + NADP+ <=> L-Glutamyl 5-phosphate + NADPH + H+ (R03313, EC 1.2.1.41). Catalysed by glutamate-5-semialdehyde dehydrogenase: LPB140_10145.
3. L-Glutamate 5-semialdehyde => (S)-1-Pyrroline-5-carboxylate. L-Glutamate 5-semialdehyde <=> (S)-1-Pyrroline-5-carboxylate + H2O (R03314). Non-enzymatic.
4. (S)-1-Pyrroline-5-carboxylate => L-Proline. L-Proline + NADP+ <=> (S)-1-Pyrroline-5-carboxylate + NADPH + H+ (R01251, EC 1.5.1.2). Catalysed by pyrroline-5-carboxylate reductase: LPB140_04040.

Arginine biosynthesis, ornithine => arginine (module M00844, complete in this genome):
1. Carbamoyl phosphate + L-Ornithine => L-Citrulline. Carbamoyl phosphate + L-Ornithine <=> Orthophosphate + L-Citrulline (R01398, EC 2.1.3.3). Catalysed by ornithine carbamoyltransferase: LPB140_04970.
2. L-Citrulline + L-Aspartate => N-(L-Arginino)succinate. ATP + L-Citrulline + L-Aspartate <=> AMP + Diphosphate + N-(L-Arginino)succinate (R01954, EC 6.3.4.5). Catalysed by argininosuccinate synthase: LPB140_11515.
3. N-(L-Arginino)succinate => L-Arginine + Fumarate. N-(L-Arginino)succinate <=> Fumarate + L-Arginine (R01086, EC 4.3.2.1). Catalysed by argininosuccinate lyase: LPB140_04020.

Cysteine biosynthesis, serine => cysteine (module M00021, complete in this genome):
1. L-Serine => O-Acetyl-L-serine. L-Serine + Acetyl-CoA <=> O-Acetyl-L-serine + CoA (R00586, EC 2.3.1.30). Catalysed by serine O-acetyltransferase: LPB140_04600.
2. O-Acetyl-L-serine + Hydrogen sulfide => L-Cysteine. O-Acetyl-L-serine + Hydrogen sulfide <=> L-Cysteine + Acetate (R00897, EC 2.5.1.47). Catalysed by cysteine synthase: LPB140_09480, LPB140_09680.

Methionine biosynthesis, aspartate => homoserine => methionine (module M00017, partly present):
1. L-Aspartate => 4-Phospho-L-aspartate. Reaction R00480 (LPB140_10000), as in step 1 of module M00016.
2. 4-Phospho-L-aspartate => L-Aspartate 4-semialdehyde. Reaction R02291 (LPB140_08225), as in step 2 of module M00016.
3. L-Aspartate 4-semialdehyde => L-Homoserine. Reaction R01773 (LPB140_02460), as in step 3 of module M00018. Alternatively: Reaction R01775 (LPB140_02460), as in step 3 of module M00018.
4. L-Homoserine => O-Succinyl-L-homoserine. Succinyl-CoA + L-Homoserine <=> CoA + O-Succinyl-L-homoserine (R01777, EC 2.3.1.46). Catalysed by homoserine O-acetyltransferase/O-succinyltransferase: LPB140_00095.
5. O-Succinyl-L-homoserine => L-Cystathionine. Reaction R03260. No gene is listed for this step.
6. From the product of step 3: L-Homoserine => O-Phospho-L-homoserine. Reaction R01771 (LPB140_09545), as in step 4 of module M00018.
7. O-Phospho-L-homoserine => L-Cystathionine. Reaction R13363. No gene is listed for this step.
8. L-Cystathionine => L-Homocysteine. L-Cystathionine + H2O <=> L-Homocysteine + Ammonia + Pyruvate (R01286, EC 4.4.1.13). Catalysed by cysteine-S-conjugate beta-lyase: LPB140_00660.
9. L-Homocysteine => L-Methionine. 5-Methyltetrahydrofolate + L-Homocysteine <=> Tetrahydrofolate + L-Methionine (R00946, EC 2.1.1.13). Catalysed by 5-methyltetrahydrofolate--homocysteine methyltransferase: LPB140_02580, LPB140_02585.

Phenylalanine biosynthesis, chorismate => phenylpyruvate => phenylalanine (module M00024, partly present):
1. Chorismate <=> Prephenate (R01715, EC 5.4.99.5). Catalysed by chorismate mutase: LPB140_06610.
2. Prephenate => Phenylpyruvate. Prephenate <=> Phenylpyruvate + H2O + CO2 (R01373, EC 4.2.1.51). Catalysed by prephenate dehydratase: LPB140_11385.
3. Phenylpyruvate => L-Phenylalanine. L-Phenylalanine + 2-Oxoglutarate <=> Phenylpyruvate + L-Glutamate (R00694, EC 2.6.1.1, 2.6.1.9). Catalysed by aspartate aminotransferase: LPB140_01520; histidinol-phosphate aminotransferase: LPB140_00100.

Isoleucine biosynthesis, pyruvate => 2-oxobutanoate (module M00535, partly present):
1. Pyruvate => (R)-2-Methylmalate. Reaction R07399. No gene is listed for this step.
2. (R)-2-Methylmalate => 2-Methylmaleate. (R)-2-Methylmalate <=> 2-Methylmaleate + H2O (R03896, EC 4.2.1.35). Catalysed by 3-isopropylmalate/(R)-2-methylmalate dehydratase large subunit: LPB140_01125, LPB140_02980; 3-isopropylmalate/(R)-2-methylmalate dehydratase small subunit: LPB140_01130, LPB140_02970.
3. 2-Methylmaleate => D-erythro-3-Methylmalate. 2-Methylmaleate + H2O <=> D-erythro-3-Methylmalate (R03898, EC 4.2.1.35). Catalysed by 3-isopropylmalate/(R)-2-methylmalate dehydratase large subunit: LPB140_01125, LPB140_02980; 3-isopropylmalate/(R)-2-methylmalate dehydratase small subunit: LPB140_01130, LPB140_02970.
4. D-erythro-3-Methylmalate => 2-Oxobutanoate. 2-Oxobutanoate + CO2 + NADH + H+ <=> D-erythro-3-Methylmalate + NAD+ (R00994, EC 1.1.1.85). Catalysed by 3-isopropylmalate dehydrogenase: LPB140_06835.

Further reactions:
- N-Acetyl-L-citrulline => L-Citrulline. N-Acetyl-L-citrulline + H2O <=> Acetate + L-Citrulline (R09107, EC 3.5.1.16). Catalysed by acetylornithine deacetylase: LPB140_04350.
- L-Threonine => 2-Oxobutanoate. L-Threonine <=> 2-Oxobutanoate + Ammonia (R00996, EC 4.3.1.19). Catalysed by threonine dehydratase: LPB140_07390, LPB140_10940.
- L-Methionine => S-Adenosyl-L-methionine. Orthophosphate + Diphosphate + S-Adenosyl-L-methionine <=> ATP + L-Methionine + H2O (R00177, EC 2.5.1.6). Catalysed by S-adenosylmethionine synthetase: LPB140_04440.
- S-Adenosyl-L-homocysteine => S-Ribosyl-L-homocysteine. S-Adenosyl-L-homocysteine + H2O <=> S-Ribosyl-L-homocysteine + Adenine (R00194, EC 3.2.2.9). Catalysed by adenosylhomocysteine nucleosidase: LPB140_11005.
- D-Fructose 1,6-bisphosphate <=> D-Glyceraldehyde 3-phosphate. D-Fructose 1,6-bisphosphate <=> Glycerone phosphate + D-Glyceraldehyde 3-phosphate (R01068, EC 4.1.2.13). Catalysed by fructose-bisphosphate aldolase, class I: LPB140_07075.
- Prephenate => 3-(4-Hydroxyphenyl)pyruvate. Prephenate + NAD+ <=> 3-(4-Hydroxyphenyl)pyruvate + CO2 + NADH + H+ (R01728, EC 1.3.1.12). Catalysed by cyclohexadieny/prephenate dehydrogenase: LPB140_00105.
- 3-(4-Hydroxyphenyl)pyruvate => L-Tyrosine. L-Tyrosine + 2-Oxoglutarate <=> 3-(4-Hydroxyphenyl)pyruvate + L-Glutamate (R00734, EC 2.6.1.1, 2.6.1.9). Catalysed by aspartate aminotransferase: LPB140_01520; histidinol-phosphate aminotransferase: LPB140_00100.
- L-Arogenate => L-Tyrosine. L-Arogenate + NAD+ <=> L-Tyrosine + CO2 + NADH + H+ (R00732, EC 1.3.1.43). Catalysed by cyclohexadieny/prephenate dehydrogenase: LPB140_00105.
- L-Arogenate => L-Phenylalanine. L-Arogenate <=> L-Phenylalanine + H2O + CO2 (R00691, EC 4.2.1.51). Catalysed by prephenate dehydratase: LPB140_11385.
- D-Ribose 5-phosphate => 5-Phospho-alpha-D-ribose 1-diphosphate. ATP + D-Ribose 5-phosphate <=> AMP + 5-Phospho-alpha-D-ribose 1-diphosphate (R01049, EC 2.7.6.1). Catalysed by ribose-phosphate pyrophosphokinase: LPB140_02315.
- 3-Methyl-2-oxobutanoic acid => alpha-Isopropylmalate. alpha-Isopropylmalate + CoA <=> Acetyl-CoA + 3-Methyl-2-oxobutanoic acid + H2O (R01213, EC 2.3.3.13). Catalysed by 2-isopropylmalate synthase: LPB140_09105.
- alpha-Isopropylmalate => (2R,3S)-3-Isopropylmalate. (2R,3S)-3-Isopropylmalate <=> alpha-Isopropylmalate (R10170, EC 4.2.1.33). Catalysed by 3-isopropylmalate/(R)-2-methylmalate dehydratase large subunit: LPB140_01125, LPB140_02980; 3-isopropylmalate/(R)-2-methylmalate dehydratase small subunit: LPB140_01130, LPB140_02970.
- (2R,3S)-3-Isopropylmalate => 4-Methyl-2-oxopentanoate. (2R,3S)-3-Isopropylmalate + NAD+ <=> 4-Methyl-2-oxopentanoate + CO2 + NADH + H+ (R10052, EC 1.1.1.85). Catalysed by 3-isopropylmalate dehydrogenase: LPB140_06835.
- L-Aspartate <=> Oxaloacetate. L-Aspartate + 2-Oxoglutarate <=> Oxaloacetate + L-Glutamate (R00355, EC 2.6.1.1). Catalysed by aspartate aminotransferase: LPB140_01520.
- L-Aspartate => L-Asparagine. ATP + L-Aspartate + L-Glutamine + H2O <=> AMP + Diphosphate + L-Asparagine + L-Glutamate (R00578, EC 6.3.5.4). Catalysed by asparagine synthase (glutamine-hydrolysing): LPB140_06260.
- L-Glutamate => L-Glutamine. ATP + L-Glutamate + Ammonia <=> ADP + Orthophosphate + L-Glutamine (R00253, EC 6.3.1.2). Catalysed by glutamine synthetase: LPB140_10900.
- L-Glutamine => L-Glutamate. 2 L-Glutamate + NADP+ <=> L-Glutamine + 2-Oxoglutarate + NADPH + H+ (R00114, EC 1.4.1.13). Catalysed by glutamate synthase (NADPH) large chain: LPB140_09980; glutamate synthase (NADPH) small chain: LPB140_09975.
- L-Threonine <=> Glycine. L-Threonine <=> Glycine + Acetaldehyde (R00751, EC 4.1.2.48). Catalysed by threonine aldolase: LPB140_05335.
- Glycine <=> L-Serine. 5,10-Methylenetetrahydrofolate + Glycine + H2O <=> Tetrahydrofolate + L-Serine (R00945, EC 2.1.2.1). Catalysed by glycine hydroxymethyltransferase: glyA (LPB140_08765).
- L-Serine => Pyruvate. L-Serine <=> Pyruvate + Ammonia (R00220, EC 4.3.1.17, 4.3.1.19). Catalysed by L-serine dehydratase: LPB140_10230; threonine dehydratase: LPB140_07390, LPB140_10940.
- (S)-1-Pyrroline-5-carboxylate => L-Proline. L-Proline + NAD+ <=> (S)-1-Pyrroline-5-carboxylate + NADH + H+ (R01248, EC 1.5.1.2). Catalysed by pyrroline-5-carboxylate reductase: LPB140_04040.
- O-Phospho-L-serine => L-Cysteine. O-Phospho-L-serine + Hydrogen sulfide <=> L-Cysteine + Orthophosphate (R07274, EC 2.5.1.47). Catalysed by cysteine synthase: LPB140_09480, LPB140_09680.
- L-Phenylalanine => L-Tyrosine. Tetrahydrobiopterin + L-Phenylalanine + Oxygen <=> Dihydrobiopterin + L-Tyrosine + H2O (R01795, EC 1.14.16.1). Catalysed by phenylalanine-4-hydroxylase: LPB140_10065.
- L-Histidinol => L-Histidine. L-Histidinol + 2 NAD+ + H2O <=> L-Histidine + 2 NADH + 2 H+ (R01158, EC 1.1.1.23). Catalysed by histidinol dehydrogenase: LPB140_06075.
- L-Leucine <=> 4-Methyl-2-oxopentanoate. L-Leucine + 2-Oxoglutarate <=> 4-Methyl-2-oxopentanoate + L-Glutamate (R01090, EC 2.6.1.42). Catalysed by branched-chain amino acid aminotransferase: LPB140_04465.

Modules complete in this genome:
- Valine/isoleucine biosynthesis, pyruvate => valine / 2-oxobutanoate => isoleucine (M00019)
- Serine biosynthesis, glycerate-3P => serine (M00020)
- Cysteine biosynthesis, serine => cysteine (M00021)
- Shikimate pathway, phosphoenolpyruvate + erythrose-4P => chorismate (M00022)
- Tryptophan biosynthesis, chorismate => tryptophan (M00023)
- Histidine biosynthesis, PRPP => histidine (M00026)
- Ornithine biosynthesis, glutamate => ornithine (M00028)
- Citrate cycle, first carbon oxidation, oxaloacetate => 2-oxoglutarate (M00010)
- Glycolysis, core module involving three-carbon compounds (M00002)
- PRPP biosynthesis, ribose-5P => PRPP (M00005)
- Pentose phosphate pathway, non-oxidative phase, fructose-6P => ribose-5P (M00007)
- Proline biosynthesis, glutamate => proline (M00015)
- Lysine biosynthesis, succinyl-DAP pathway, aspartate => lysine (M00016)
- Threonine biosynthesis, aspartate => homoserine => threonine (M00018)
- Isoleucine biosynthesis, threonine => 2-oxobutanoate => isoleucine (M00570)
- Leucine biosynthesis, 2-oxoisovalerate => 2-oxoisocaproate (M00432)
- Arginine biosynthesis, ornithine => arginine (M00844)
